pyruvate fermentation to isobutanol (engineered) in an organism or community that the file does not name
Subsystem of output_pathwaytools_ec042 (PaulineGHG/aucomana), a genome-scale metabolic model of an organism or community that the file does not name. It holds 3 reactions and 9 genes.

- H+ + 2 pyruvate => (S)-2-acetolactate + CO2 in the cytosol. putative acetolactate synthase isozyme I small subunit (partial), encoded by (EC042_0079) or (EC042_4146) or (EC042_0080) or (EC042_4147) or (EC042_4026) or (EC042_4025) or (EC042_4756A).
- (S)-2-acetolactate + NADPH + H+ => (2R)-2,3-dihydroxy-3-methylbutanoate + NADP+ in the cytosol. ketol-acid reductoisomerase, encoded by EC042_4152.
- (2R)-2,3-dihydroxy-3-methylbutanoate => H2O + 3-methyl-2-oxobutanoate in the cytosol. dihydroxy-acid dehydratase, encoded by EC042_4149.